AGORA2 Staphylococcus epidermidis ERR2221338, a genome-scale metabolic model of Staphylococcus epidermidis ERR2221338: subsystems with one or two reactions

Polycyclic aromatic hydrocarbon degradation
1. Salicylate hydroxylase (EC 1.14.13.1) (1H2NPTH)
   1-Hydroxy-2-naphthoate + 2 proton + Nicotinamide adenine dinucleotide - reduced + O2 -> 1,2-Naphthalenediol + Carbon dioxide + Water + Nicotinamide adenine dinucleotide  (cytosol)
   Genes: ERR2221338.contigs.RAST.CDS.245
2. salicylate,NADH:oxygen oxidoreductase (1-hydroxylating, decarboxylating) (SALCACD), EC 1.14.13.1
   proton + Nicotinamide adenine dinucleotide - reduced + O2 + Salicylic acid, o-Hydroxybenzoic acid -> Catechol + Carbon dioxide + Water + Nicotinamide adenine dinucleotide  (cytosol)
   Genes: ERR2221338.contigs.RAST.CDS.245

Benzoate degradation
1. 4-oxalocrotonate tautomerase (2HMCOXT), EC 5.3.2.6
   2-Hydroxymuconate <-> 4-Oxalocrotonate  (cytosol)
   Genes: ERR2221338.contigs.RAST.CDS.1363

Aminobenzoate degradation
1. 4-Nitrophenyl phosphate phosphohydrolase (4NTPPH2), EC 3.1.3.1, 3.1.3.2, 3.1.3.41
   4-nitrophenyl phosphate(2-) + Water -> proton + hydrogenphosphate + 4-Hydroxynitrobenzene, p-Nitrophenol  (cytosol)
   Genes: ERR2221338.contigs.RAST.CDS.687
2. Acylamide aminohydrolase (BZAMAH), EC 3.5.1.4
   Benzamide + Water -> benzoate + Ammonium  (cytosol)
   Genes: ERR2221338.contigs.RAST.CDS.410

Methane metabolism
1. D-arabino-3-Hexulose 6-phosphate formaldehyde-lyase (AB6P3HXLL), EC 4.1.2.43
   formaldehyde + D-ribulose 5-phosphate(2-) <-> D-arabino-6-Phospho-hex-3-ulose  (cytosol)
   Genes: ERR2221338.contigs.RAST.CDS.1992
2. 6-phospho-3-hexuloisomerase (6P3HXI), EC 5.3.1.27
   D-arabino-6-Phospho-hex-3-ulose <-> D-Fructose 6-phosphate  (cytosol)
   Genes: ERR2221338.contigs.RAST.CDS.1991

Pentose and glucuronate interconversions
1. L-arabinitol:NADP oxidoreductase (ABTOXy), EC 1.1.1.21
   L-arabinitol + Nicotinamide adenine dinucleotide phosphate <-> L-arabinose + proton + Nicotinamide adenine dinucleotide phosphate - reduced  (cytosol)
   Genes: ERR2221338.contigs.RAST.CDS.784 or ERR2221338.contigs.RAST.CDS.1861

tRNA Charging
1. glutamyl-tRNA reductase (GLUTRR), EC 1.2.1.70
   L-Glutamyl-tRNA(Glu) + proton + Nicotinamide adenine dinucleotide phosphate - reduced -> L-Glutamate 1-semialdehyde + Nicotinamide adenine dinucleotide phosphate + tRNA (Glu)  (cytosol)
   Genes: ERR2221338.contigs.RAST.CDS.2442
2. Glutamyl-tRNA synthetase (GLUTRS), EC 6.1.1.17
   ATP + L-glutamate + tRNA (Glu) -> AMP + L-Glutamyl-tRNA(Glu) + Diphosphate  (cytosol)
   Genes: ERR2221338.contigs.RAST.CDS.2041

Miscellaneous
1. Carboxylic Acid Dissociation (H2CO3D), EC 4.2.1.1
   Carbon dioxide + Water <-> proton + Bicarbonate  (cytosol)

Nitrogen metabolism
1. nitric oxide dioxygenase (NODOx), EC 1.14.12.17
   Nicotinamide adenine dinucleotide - reduced + 2 Nitric oxide + 2 O2 -> proton + Nicotinamide adenine dinucleotide + 2 Nitrate  (cytosol)
   Genes: ERR2221338.contigs.RAST.CDS.1896
2. nitric oxide dioxygenase (NODOy), EC 1.14.12.17
   Nicotinamide adenine dinucleotide phosphate - reduced + 2 Nitric oxide + 2 O2 -> proton + Nicotinamide adenine dinucleotide phosphate + 2 Nitrate  (cytosol)
   Genes: ERR2221338.contigs.RAST.CDS.1896

Oxidative phosphorylation
1. Inorganic Diphosphatase (PPA), EC 3.6.1.1
   Water + Diphosphate -> proton + 2 hydrogenphosphate  (cytosol)
   Genes: ERR2221338.contigs.RAST.CDS.593

Lipoate metabolism
1. RE1944 (RE1944C), EC 2.3.1.65
   ATP + Lipoate <-> lipoyl-AMP(1-) + Diphosphate  (cytosol)
   Genes: ERR2221338.contigs.RAST.CDS.950

Others
1. Peptide-methionine thioredoxin-disulfide S-oxidoreductase (TRDOXOX)
   Water + Peptide-L-methionine + Oxidized thioredoxin <-> Peptide-L-methionine (R)-S-oxide + Reduced thioredoxin  (cytosol)
   Genes: ERR2221338.contigs.RAST.CDS.2216